Bacillus_thermoamylovorans (opencobra/cobratoolbox), a genome-scale metabolic model of Caldibacillus thermoamylovorans: subsystems with one or two reactions

- 2-Dehydro-3-deoxy-L-pentonate -> 2,5-Dioxopentanoate + H2O in the cytosol. 2-Dehydro-3-deoxy-L-arabinonate hydro-lyase, encoded by g.239847.CDS.1274.
- D-Galactarate -> 5-Dehydro-4-deoxy-D-glucarate + H2O in the cytosol. galactarate dehydratase (EC 4.2.1.42), encoded by g.239847.CDS.3045.
Subsystem: Ascorbate and aldarate metabolism

- 2-Hydroxymuconate <-> 4-Oxalocrotonate in the cytosol. 4-oxalocrotonate tautomerase, encoded by g.239847.CDS.3499.
- cis,cis-Muconate + H+ <-> mucolactone in the cytosol. muconate cycloisomerase (EC 5.5.1.1), encoded by g.239847.CDS.3162.
Subsystem: Benzoate degradation

- D-arabino-6-Phospho-hex-3-ulose <-> D-Fructose 6-phosphate in the cytosol. 6-phospho-3-hexuloisomerase, encoded by g.239847.CDS.815.
- (2R)-O-phospho-3-sulfolactic acid <-> H+ + Phosphoenolpyruvate + Sulfite in the cytosol. (2R)-O-phospho-3-sulfolactate sulfo-lyase, encoded by g.239847.CDS.1908.
Subsystem: Methane metabolism

- NG,NG-Dimethyl-L-arginine + H2O <-> L-citrulline + Dimethylamine in the cytosol. NG,NG-Dimethyl-L-arginine dimethylamidohydrolase, encoded by g.239847.CDS.264.
- H2O + Peptide-L-methionine + Oxidized thioredoxin <-> Peptide-L-methionine (R)-S-oxide + Reduced thioredoxin in the cytosol. Peptide-methionine thioredoxin-disulfide S-oxidoreductase, encoded by g.239847.CDS.2392.
Subsystem: Others

- dTTP + D-Glucose 1-phosphate + H+ -> dTDP-glucose(2-) + Diphosphate in the cytosol. Glucose-1-Phosphate Thymidylyltransferase (EC 2.7.7.24), encoded by g.239847.CDS.3311.
- dTDP-glucose(2-) -> dTDP-4-dehydro-6-deoxy-alpha-D-glucose(2-) + H2O in the cytosol. DTDPglucose 4, 6-Dehydratase (EC 4.2.1.46), encoded by g.239847.CDS.3045.
Subsystem: Nucleotide sugar metabolism

- L-Glutamyl-tRNA(Glu) + H+ + NADPH -> L-Glutamate 1-semialdehyde + NADP+ + tRNA (Glu) in the cytosol. glutamyl-tRNA reductase (EC 1.2.1.70), encoded by g.239847.CDS.2644.
- ATP + L-glutamate(1-) + tRNA (Glu) -> AMP + L-Glutamyl-tRNA(Glu) + Diphosphate in the cytosol. Glutamyl-tRNA synthetase (EC 6.1.1, 6.1.1.17, 6.1.1.24), encoded by g.239847.CDS.639.
Subsystem: tRNA Charging

- GTP + H2O -> 7,8-dihydroneopterin 3-triphosphate(4-) + Formate + H+ in the cytosol. GTP Cyclohydrolase I (EC 3.5.4.16), encoded by g.239847.CDS.2893 or (g.239847.CDS.2590 or g.239847.CDS.262).
Subsystem: Tetrahydrobiopterin metabolism

- CTP + 3-Deoxy-D-manno-2-octulosonate -> CMP-3-deoxy-D-manno-octulosonate + Diphosphate in the cytosol. 3-deoxy-manno-octulosonate cytidylyltransferase (EC 2.7.7.38), encoded by g.239847.CDS.1954.
- dTDP-4-dehydro-6-deoxy-L-mannose(2-) + H+ + NADPH <-> dTDP-L-rhamnose + NADP+ in the cytosol. dTDP-4-dehydrorhamnose reductase, reversible, encoded by (g.239847.CDS.1884 or g.239847.CDS.3587) or (g.239847.CDS.1884 or g.239847.CDS.3587).
Subsystem: Lipopolysaccharide biosynthesis

- L-cysteate(1-) + H+ -> CO2 + Taurine in the cytosol. 3-Sulfoalanine Carboxy-Lyase (EC 4.1.1.15, 4.1.1.29), encoded by g.239847.CDS.1718.
Subsystem: Taurine and hypotaurine metabolism

- GT1b + H2O -> N-acetylneuraminate + GD1b in the cytosol. Sialidase, Cytosol (Neu2), encoded by g.239847.CDS.367 or g.239847.CDS.3425 or g.239847.CDS.195.
Subsystem: O-Glycan degradation

- 2-Methylnaphthalene + Fumarate -> Naphthyl-2-methyl-succinic acid in the cytosol. Spore photoproduct lyase (EC 4.1.99.-), encoded by g.239847.CDS.1566.
Subsystem: Naphthalene degradation

- NAD+ + All-trans-Retinol <-> H+ + NADH + All-trans-Retinal in the cytosol. Retinol Dehydrogenase (All-Trans) (EC 1.1.1.1, 1.1.1.105), encoded by g.239847.CDS.1744 or g.239847.CDS.2917 or g.239847.CDS.2602 or g.239847.CDS.1734 or g.239847.CDS.1223 or g.239847.CDS.3491 or g.239847.CDS.2282.
Subsystem: Vitamin A metabolism

- ATP + Lipoate <-> lipoyl-AMP(1-) + Diphosphate in the cytosol. RE1944 (EC 2.7.7.63, 6.3.1.20), encoded by g.239847.CDS.1599 or g.239847.CDS.3566 or g.239847.CDS.3313.
Subsystem: Lipoate metabolism

- H2O + Sedoheptulose 1,7-bisphosphate -> phosphate + Sedoheptulose 7-phosphate in the cytosol. Sedoheptulose 1,7-bisphosphate 1-phosphohydrolase, encoded by g.239847.CDS.2125.
Subsystem: Carbon fixation in photosynthetic organisms

- Isochorismate -> pyruvate + Salicylic acid, o-Hydroxybenzoic acid in the cytosol. Isochorismate pyruvate-lyase (salicylate-forming), encoded by g.239847.CDS.1566.
Subsystem: Biosynthesis of siderophore group nonribosomal peptides

- Selenohomocysteine + L-serine -> H2O + Selenocystathionine in the cytosol. Selanocystathionine Beta-Synthase (EC 4.2.1.22), encoded by g.239847.CDS.2050.
- ATP + H2O + Selenide -> AMP + phosphate + Selenophosphate in the cytosol. Selenophosphate Synthase (EC 2.7.9.3), encoded by g.239847.CDS.1053.
Subsystem: Selenoamino acid metabolism

- NAD+ + 5beta-cholestane-3alpha,7alpha,26-triol <-> H+ + NADH + 3alpha,7alpha-dihydroxy-5beta-cholestan-26-al in the cytosol. Alcohol Dehydrogenase Bile Acid Biosynthesis, encoded by g.239847.CDS.1223 or g.239847.CDS.3491 or g.239847.CDS.2282 or g.239847.CDS.1744 or g.239847.CDS.2917 or g.239847.CDS.2602 or g.239847.CDS.1734.
Subsystem: Bile acid synthesis